Lysine biosynthesis in an organism or community that the file does not name
Subsystem of S73_minglc_871_04-11-2021 (andreas-wagner-uzh/community-assembly-2022), a genome-scale metabolic model of an organism or community that the file does not name. It holds 5 reactions.
The model file names no subsystems; reactions are grouped by the subsystem or pathway that their identifiers have in BiGG, VMH, KEGG or MetaCyc, so a group may be only a fragment of its pathway.

1. Homoisocitrate hydro-lyase
   Homoisocitrate ⇌ H2O + cis-Homoaconitate  (cytosol)

2. rxn03012
   L-2-Amino-6-oxopimelate ⇌ H2O + thdp  (cytosol)

3. LL-2,6-diaminoheptanedioate:2-oxoglutarate aminotransferase
   2-Oxoglutarate + 26dap-LL ⇌ H2O + L-Glutamate + thdp  (cytosol)

4. Acetyl-L,L-diaminopimelate aminotransferase
   L-Glutamate + L-2-Acetamido-6-oxopimelate → 2-Oxoglutarate + N-acetyl-LL-2,6-diaminopimelate  (cytosol)

5. 2,3,4,5-Tetrahydrodipicolinate:NAD+ oxidoreductase
   NAD + thdp ⇌ NADH + H+ + 23dhdp  (cytosol)